A KEGG organism pathway
Organism: Burkholderia mallei 2000031063 (Prokaryotes > Bacteria > Betaproteobacteria > Burkholderia)
Genes are placed on KEGG's reference pathway by orthology. The organism may not use every step.

Interactions and regulation (reference wiring, genes placed by orthology):
DM57_15 [fimA]/DM57_181 [fimA] is linked to Heparin (relation type not given).
DM57_07210 [fhaC] activates DM57_07215 [fhaB].
DM57_07215 [fhaB] is linked to Glycolipid (relation type not given).

Genes:
DM57_07210: hemolysin activation/secretion protein [K07326]
DM57_15: fimbrial protein [K07345]
DM57_181: pilus assembly protein [K07345]
DM57_182: fimbrial protein [K07347]
DM57_2718: fimbrial protein [K07347]
DM57_09270: membrane protein [K12340]
DM57_1578: channel protein TolC [K12340]
DM57_07215: hemagglutinin [K15125]

Name of this pathway: Pertussis - Burkholderia mallei 2000031063
KEGG pathway bmai05133
Class: Human Diseases > Infectious disease: bacterial

Pertussis, also known as whooping cough, is an acute respiratory infectious disease caused by a bacteria called Bordetella Pertussis. The characteristic symptoms are paroxysmal cough, inspiratory wheezing and post-tussive vomiting. Following the inhalation of respiratory secretions from an infected individual, bacteria enter the upper respiratory tract and adhere to epithelial cells. Several adhesion factors have been implicated: the filamentous hemagglutinin (FHA), fimbriae, and pertactin (Prn). Pertussis toxin (Ptx) and adenylate cyclase toxin (ACT) have been identified so far as major protein toxins of B. pertussis. PTX is a hexameric AB5-type exotoxin. Catalytic A subunit catalyzes the ADP-ribosylation of the Gi subunits of the heterotrimeric G protein, then inhibits multiple downstream pathways. ACT is able to penetrate the cytoplasmic membrane of host cells and becomes activated through the cleavage and the binding of calmodulin (CaM). Activated ACT converts ATP to cyclic AMP and subverts cellular signaling pathways.
